No description (dengxiao01/model_contorl): Inositol phosphate metabolism
Organism: Gallus gallus
3 reactions and 1 gene.
The model file names no subsystems; reactions are grouped by the subsystem or pathway that their identifiers have in BiGG, VMH, KEGG or MetaCyc, so a group may be only a fragment of its pathway.

reaction | equation | compartment | EC | gene rule | PMID
mnxr188283 | 1D-myo-inositol 3,4,5,6-tetrakisphosphate + ATP <-> 1D-myo-inositol 1,3,4,5,6-pentakisphosphate + H(+) + ADP | generic compartment 1 | 2.7.1.134, 2.7.4.21 | ITPK1;RCJMB04_2g4 | -
mnxr188289 | 1D-myo-inositol 1,3,4-trisphosphate + ATP <-> 1D-myo-inositol 1,3,4,5-tetrakisphosphate + H(+) + ADP | generic compartment 1 | 2.7.1.134, 2.7.1.159 | ITPK1;RCJMB04_2g4 | -
mnxr188401 | 1D-myo-inositol 1,3,4-trisphosphate + ATP <-> 1D-myo-inositol 1,3,4,6-tetrakisphosphate + H(+) + ADP | generic compartment 1 | 2.7.1.127, 2.7.1.159 | ITPK1;RCJMB04_2g4 | -